Lysine biosynthesis in Buchnera aphidicola subsp. Schizaphis graminum (strain Sg)
Subsystem of Path2Models BMID000000141333, a genome-scale metabolic model of Buchnera aphidicola subsp. Schizaphis graminum (strain Sg). It holds 14 reactions and 19 genes.
The model assigns no subsystems; reactions are grouped by the KEGG pathway of their KEGG reaction, so a group may be only a fragment of its pathway. Arrows are two-way because the pipeline did not curate directions.

reaction | equation | compartment | EC | gene rule | PMID
MNXR861_i: ATP:L-aspartate 4-phosphotransferase | ATP + L-aspartate(1-) ⇌ 4-phosphonato-L-aspartic acid(2-) + ADP | intracellular | 2.7.2.4 | thrA or MetaCyc_BU194_MONOMER | -
MNXR832_i: L-Aspartate-4-semialdehyde:NADP+ oxidoreductase (phosphorylating) | H(+) + 4-phosphonato-L-aspartic acid(2-) + NADPH ⇌ L-aspartate 4-semialdehyde + NADP(+) + phosphate | intracellular | 1.2.1.11 | asd or MetaCyc_BU448_MONOMER | -
MNXR3044_i: L-Homoserine:NAD+ oxidoreductase | H(+) + NADH(2-) + L-aspartate 4-semialdehyde ⇌ L-homoserine zwitterion + NAD(+) | intracellular | 1.1.1.3 | thrA | -
MNXR3045_i: L-homoserine:NADP+ oxidoreductase | H(+) + L-aspartate 4-semialdehyde + NADPH ⇌ L-homoserine zwitterion + NADP(+) | intracellular | 1.1.1.3 | thrA or MetaCyc_BU194_MONOMER | -
MNXR1556_i: 2,3,4,5-Tetrahydrodipicolinate:NADP+ oxidoreductase | H(+) + NADPH + (S)-2,3-dihydrodipicolinate ⇌ (S)-2,3,4,5-tetrahydrodipicolinate(2-) + NADP(+) | intracellular | 1.3.1.26 | dapB or MetaCyc_BU146_MONOMER | -
MNXR15595_i: 2,3,4,5-Tetrahydrodipicolinate:NAD+ oxidoreductase | H(+) + NADH(2-) + (S)-2,3-dihydrodipicolinate ⇌ (S)-2,3,4,5-tetrahydrodipicolinate(2-) + NAD(+) | intracellular | 1.3.1.26 | dapB | -
MNXR5036_i: Succinyl-CoA:2,3,4,5-tetrahydropyridine-2,6-dicarboxylate N-succinyltransferase | H2O + (S)-2,3,4,5-tetrahydrodipicolinate(2-) + succinyl-CoA(5-) ⇌ CoA + L-2-succinylamino-6-oxoheptanedioate(3-) | intracellular | 2.3.1.117 | dapD | -
MNXR32377_i: N-Succinyl-L-2,6-diaminoheptanedioate:2-oxoglutarate amino-transferase | L-2-succinylamino-6-oxoheptanedioate(3-) + L-glutamate ⇌ N-(3-carboxylatopropionyl)-LL-2,6-diaminopimelate(2-) + 2-oxoglutarate | intracellular | 2.6.1.17 | BUSG_RS02705 or MetaCyc_BU534_MONOMER | -
MNXR4792_i: N-Succinyl-LL-2,6-diaminoheptanedioate amidohydrolase | succinate(2-) + (2S,6S)-2,6-diaminopimelic acid dizwitterion ⇌ N-(3-carboxylatopropionyl)-LL-2,6-diaminopimelate(2-) + H2O | intracellular | 3.5.1.18 | dapE or MetaCyc_BU095_MONOMER | -
MNXR61396_i: L-aspartate-4-semialdehyde hydro-lyase [adding pyruvate and cyclizing; (2S,4S)-4-hydroxy-2,3,4,5-tetrahydrodipicolinate-forming] | pyruvate + L-aspartate 4-semialdehyde ⇌ H(+) + H2O + (4S)-4-hydroxy-2,3,4,5-tetrahydro-(2S)-dipicolinate | intracellular | 4.3.3.-, 4.3.3.7 | dapA or MetaCyc_BU096_MONOMER | -
MNXR1432_i: LL-2,6-Diaminoheptanedioate 2-epimerase | (2S,6S)-2,6-diaminopimelic acid dizwitterion ⇌ meso-2,6-diaminopimelic acid dizwitterion | intracellular | 5.1.1.7 | dapF or MetaCyc_BU589_MONOMER | -
MNXR1430_i: meso-2,6-diaminoheptanedioate carboxy-lyase (L-lysine-forming) | H(+) + meso-2,6-diaminopimelic acid dizwitterion ⇌ CO(2) + L-lysinium(1+) | intracellular | 4.1.1.20 | lysA or MetaCyc_BU438_MONOMER | -
MNXR5186_i: UDP-N-acetylmuramoyl-L-alanyl-D-glutamate:(L)-meso-2,6-diaminoheptanedioate gamma-ligase (ADP-forming) | H(+) + UDP-N-acetylmuramoyl-L-alanyl-D-gamma-glutamyl-meso-2,6-diaminoheptanedioate(4-) + ADP + phosphate ⇌ ATP + meso-2,6-diaminopimelic acid dizwitterion + UDP-N-acetylmuramoyl-L-alanyl-D-glutamate(4-) | intracellular | 6.3.2.13 | MetaCyc_BU221_MONOMER | -
MNXR5251_i: UDP-N-acetylmuramoyl-L-alanyl-D-glutamyl-meso-2,6-diaminoheptanedioate:D-alanyl-D-alanine ligase(ADP-forming) | H(+) + UDP-N-acetylmuramoyl-L-alanyl-D-glutamyl-6-carboxy-L-lysyl-D-alanyl-D-alanine + ADP + phosphate ⇌ UDP-N-acetylmuramoyl-L-alanyl-D-gamma-glutamyl-meso-2,6-diaminoheptanedioate(4-) + ATP + D-alanyl-D-alanine | intracellular | 6.3.2.10, 6.3.2.15 | MetaCyc_BU220_MONOMER | -

Genes: thrA, MetaCyc_BU194_MONOMER, asd, MetaCyc_BU448_MONOMER, dapA, MetaCyc_BU096_MONOMER, dapB, MetaCyc_BU146_MONOMER, dapD, BUSG_RS02705, MetaCyc_BU534_MONOMER, dapE, MetaCyc_BU095_MONOMER, dapF, MetaCyc_BU589_MONOMER, lysA, MetaCyc_BU438_MONOMER, MetaCyc_BU220_MONOMER, MetaCyc_BU221_MONOMER